AGORA2 Salmonella enterica subsp enterica serovar Agona str 72 A 52: Lipopolysaccharide biosynthesis
Organism: Salmonella enterica subsp enterica serovar Agona str 72 A 52
30 reactions and 33 genes.

1. 3-deoxy-D-manno-octulosonic-acid 8-phosphate synthease, reversible (KDOPSr), EC 2.5.1.55
   D-Arabinose 5-phosphate + H2O + Phosphoenolpyruvate ⇌ 3-Deoxy-D-manno-octulosonate 8-phosphate + phosphate  (cytosol)
   Genes: SA72_RS06880

2. 3-deoxy-manno-octulosonate-8-phosphatase (KDOPP), EC 3.1.3.45
   H2O + 3-Deoxy-D-manno-octulosonate 8-phosphate → 3-Deoxy-D-manno-2-octulosonate + phosphate  (cytosol)
   Genes: SA72_RS10860

3. 3-deoxy-manno-octulosonate cytidylyltransferase (KDOCT2), EC 2.7.7.38
   CTP + 3-Deoxy-D-manno-2-octulosonate → CMP-3-deoxy-D-manno-octulosonate + Diphosphate  (cytosol)
   Genes: (WP_000011576.1 or SA72_RS17270) or (SA72_RS14325 or SA72_RS27350 or WP_000922422.1)

4. 3-deoxy-D-manno-octulosonic acid transferase (CDOSKT), EC 2.4.99.13
   CMP-3-deoxy-D-manno-octulosonate + KDO-lipid IV(A) ⇌ CMP + H+ + KDO(2)-lipid IV(A)  (cytosol)

5. Endotoxin Synthesis (lauroyl transferase) (EDTXS1), EC 2.3.1.-
   Dodecanoyl-ACP (n-C12:0ACP) + KDO(2)-lipid IV(A) → acyl carrier protein + KDO(2)-lipid IV(A) with laurate  (cytosol)
   Genes: SA72_RS27610 or SA72_RS17985 or WP_000163972.1 or SA72_RS07405

6. Endotoxin Synthesis (myristoyl transferase) (EDTXS2), EC 2.3.1.-
   KDO(2)-lipid IV(A) with laurate + Myristoyl-ACP (n-C14:0ACP) → acyl carrier protein + KDO(2)-lipid (A)  (cytosol)
   Genes: WP_000448398.1

7. heptosyltransferase I (LPS core synthesis) (HEPT1), EC 2.4.1.-
   ADP-L-glycero-D-manno-heptose + KDO(2)-lipid (A) → ADP + H+ + heptosyl-kdo2-lipidA  (cytosol)
   Genes: SA72_RS21860

8. heptosyltransferase II (LPS core synthesis) (HEPT2), EC 2.4.1.-
   ADP-L-glycero-D-manno-heptose + heptosyl-kdo2-lipidA → ADP + H+ + heptosyl-heptosyl-kdo2-lipidA  (cytosol)
   Genes: SA72_RS21865

9. LPS heptose kinase I (LPS core synthesis) (HEPK1), EC 2.7.1.166
   ATP + heptosyl-heptosyl-kdo2-lipidA → ADP + H+ + phospho-heptosyl-heptosyl-kdo2-lipidA  (cytosol)
   Genes: SA72_RS21820

10. heptosyltransferase III (LPS core synthesis) (HEPT3), EC 2.4.1.-
   ADP-L-glycero-D-manno-heptose + phospho-heptosyl-heptosyl-kdo2-lipidA → ADP + H+ + heptosyl-phospho-heptosyl-heptosyl-kdo2-lipidA  (cytosol)
   Genes: SA72_RS21810

11. LPS heptose kinase II (LPS core synthesis) (HEPK2), EC 2.7.1.167
   ATP + heptosyl-phospho-heptosyl-heptosyl-kdo2-lipidA → ADP + H+ + phospho-heptosyl-phospho-heptosyl-heptosyl-kdo2-lipidA  (cytosol)
   Genes: SA72_RS21840

12. 3-deoxy-D-manno-octulosonic acid transferase III (LPS core biosynthesis) (MOAT3C), EC 2.4.99.12
   CMP-3-deoxy-D-manno-octulosonate + phospho-heptosyl-phospho-heptosyl-heptosyl-kdo2-lipidA → CMP + H+ + kdo-phospho-heptosyl-phospho-heptosyl-heptosyl-kdo2-lipidA  (cytosol)
   Genes: SA72_RS21845

13. rhamnosyltransferase I (LPS core biosynthesis) (RHAT1), EC 2.4.1.-
   dTDP-L-rhamnose + kdo-phospho-heptosyl-phospho-heptosyl-heptosyl-kdo2-lipidA → dTDP + H+ + inner core oligosaccharide lipid A (E coli)  (cytosol)

14. glucosyltransferase I (LPS core synthesis) (GLCTR1), EC 2.4.1.-
   inner core oligosaccharide lipid A (E coli) + UDPglucose → glucosyl-inner core oligosaccharide lipid A + H+ + UDP  (cytosol)
   Genes: SA72_RS21815

15. galactosyltransferase I (LPS core synthesis) (GALT1), EC 2.4.1.-
   glucosyl-inner core oligosaccharide lipid A + UDPglucose → galactosyl-glucosyl-inner core oligosaccharide lipid A + H+ + UDP  (cytosol)
   Genes: SA72_RS21825

16. glucosyltransferase II (LPS core synthesis) (GLCTR2), EC 2.4.1.-
   galactosyl-glucosyl-inner core oligosaccharide lipid A + UDPglucose → glucosyl-galactosyl-glucosyl-inner core oligosaccharide lipid A + H+ + UDP  (cytosol)

17. glucosyltransferase III (LPS core synthesis) (GLCTR3), EC 2.4.1.-
   glucosyl-galactosyl-glucosyl-inner core oligosaccharide lipid A + UDPglucose → glucosyl-glucosyl-galactosyl-glucosyl-inner core oligosaccharide lipid A + H+ + UDP  (cytosol)

18. heptosyltransferase IV (LPS core synthesis) (HEPT4), EC 2.4.1.56
   ADP-L-glycero-D-manno-heptose + glucosyl-glucosyl-galactosyl-glucosyl-inner core oligosaccharide lipid A → ADP + core oligosaccharide lipid A + H+  (cytosol)
   Genes: SA72_RS21850

19. 3-deoxy-D-manno-octulosonic acid transferase (MOAT), EC 2.4.99.12
   CMP-3-deoxy-D-manno-octulosonate + 2,3,23-Tetrakis(beta-hydroxymyristoyl)-D-glucosaminyl-1,6-beta-D-glucosamine 1,4-bisphosphate → CMP + H+ + KDO-lipid IV(A)  (cytosol)

20. sedoheptulose 7-phosphate isomerase (reversible) (S7PIr), EC 5.3.1.-
   Sedoheptulose 7-phosphate ⇌ D-Glycero-D-manno-heptose 7-phosphate  (cytosol)

21. D-glycero-D-manno-heptose 7-phosphate kinase (GMHEPK), EC 2.7.1.167, 2.7.7.70
   ATP + D-Glycero-D-manno-heptose 7-phosphate → ADP + D-Glycero-D-manno-heptose 1,7-bisphosphate + H+  (cytosol)

22. D-glycero-D-manno-heptose 1,7-bisphosphate phosphatase (GMHEPPA), EC 3.1.3.82, 3.1.3.83
   D-Glycero-D-manno-heptose 1,7-bisphosphate + H2O → D-Glycero-D-manno-heptose 1-phosphate + phosphate  (cytosol)
   Genes: SA72_RS27225 or WP_000830109.1

23. D-glycero-D-manno-hepose 1-phosphate adenyltransferase (GMHEPAT), EC 2.7.1.167, 2.7.7.70
   ATP + D-Glycero-D-manno-heptose 1-phosphate + H+ → ADP-D-glycero-D-manno-heptose + Diphosphate  (cytosol)

24. ADP-D-glycero-D-manno-heptose epimerase (AGMHE), EC 5.1.3.20
   ADP-D-glycero-D-manno-heptose → ADP-L-glycero-D-manno-heptose  (cytosol)
   Genes: SA72_RS21870

25. dTDP-4-dehydrorhamnose reductase, reversible (TDPDRRr), EC 1.1.1.133
   dTDP-4-dehydro-6-deoxy-L-mannose(2-) + H+ + NADPH ⇌ dTDP-L-rhamnose + NADP+  (cytosol)
   Genes: SA72_RS12915 or SA72_RS12915

26. UDP-3-O-acetylglucosamine deacetylase (UHGADA), EC 3.5.1.108
   H2O + UDP-3-O-(3-hydroxytetradecanoyl)-N-acetylglucosamine → Acetate + UDP-3-O-(3-hydroxytetradecanoyl)-D-glucosamine  (cytosol)
   Genes: SA72_RS22305 or WP_000595487.1

27. UDP-3-O-(3-hydroxymyristoyl)glucosamine acyltransferase (U23GAAT), EC 2.3.1.191
   (R)-3-Hydroxytetradecanoyl-[acyl-carrier protein] + UDP-3-O-(3-hydroxytetradecanoyl)-D-glucosamine → acyl carrier protein + H+ + UDP-2,3-bis(3-hydroxytetradecanoyl)glucosamine  (cytosol)
   Genes: SA72_RS27330

28. Lipid A disaccaride synthase (LPADSS), EC 2.4.1.182
   2,3-Bis(3-hydroxytetradecanoyl)-beta-D-glucosaminyl 1-phosphate + UDP-2,3-bis(3-hydroxytetradecanoyl)glucosamine → H+ + Lipid A Disaccharide + UDP  (cytosol)
   Genes: WP_000741214.1 or SA72_RS27315

29. Tetraacyldisaccharide 4kinase (TDSK), EC 2.7.1.130
   ATP + Lipid A Disaccharide → ADP + H+ + 2,3,23-Tetrakis(beta-hydroxymyristoyl)-D-glucosaminyl-1,6-beta-D-glucosamine 1,4-bisphosphate  (cytosol)
   Genes: SA72_RS17285 or WP_000561696.1

30. UDP-sugar hydrolase (USHD), EC 3.6.1.45
   H2O + UDP-2,3-bis(3-hydroxytetradecanoyl)glucosamine → 2 H+ + 2,3-Bis(3-hydroxytetradecanoyl)-beta-D-glucosaminyl 1-phosphate + UMP  (cytosol)
   Genes: SA72_RS19240

Genes: SA72_RS21870, SA72_RS27610, SA72_RS17985, WP_000163972.1, SA72_RS07405, WP_000448398.1, SA72_RS21825, SA72_RS21815, SA72_RS27225, WP_000830109.1, SA72_RS21820, SA72_RS21840, SA72_RS21860, SA72_RS21865, SA72_RS21810, SA72_RS21850, WP_000011576.1, SA72_RS17270, SA72_RS14325, SA72_RS27350, WP_000922422.1, SA72_RS10860, SA72_RS06880, WP_000741214.1, SA72_RS27315, SA72_RS21845, SA72_RS12915, SA72_RS17285, WP_000561696.1, SA72_RS27330, SA72_RS22305, WP_000595487.1, SA72_RS19240